Cardiolipin Biosynthesis CL(20:4(5Z,8Z,11Z,14Z)/18:0/16:0/20:5(5Z,8Z,11Z,14Z,17Z)) (SMP0238560)

Organism: Homo sapiens
Category: Metabolite Pathway / Metabolic

Description:
Cardiolipin (CL) is an important component of the inner mitochondrial membrane where it constitutes about 20% of the total lipid composition. It is essential for the optimal function of numerous enzymes that are involved in mitochondrial energy metabolism (Wikipedia). Cardiolipin biosynthesis occurs mainly in the mitochondria, but there also exists an alternative synthesis route for CDP-diacylglycerol that takes place in the endoplasmic reticulum. This second route may supplement this pathway. All membrane-localized enzymes are coloured dark green in the image. First, dihydroxyacetone phosphate (or glycerone phosphate) from glycolysis is used by the cytosolic enzyme glycerol-3-phosphate dehydrogenase [NAD(+)] to synthesize sn-glycerol 3-phosphate. Second, the mitochondrial outer membrane enzyme glycerol-3-phosphate acyltransferase esterifies an acyl-group to the sn-1 position of sn-glycerol 3-phosphate to form 1-acyl-sn-glycerol 3-phosphate (lysophosphatidic acid or LPA). Third, the enzyme 1-acyl-sn-glycerol-3-phosphate acyltransferase converts LPA into phosphatidic acid (PA or 1,2-diacyl-sn-glycerol 3-phosphate) by esterifying an acyl-group to the sn-2 position of the glycerol backbone. PA is then transferred to the inner mitochondrial membrane to continue cardiolipin synthesis. Fourth, magnesium-dependent phosphatidate cytidylyltransferase catalyzes the conversion of PA into CDP-diacylglycerol. Fifth, CDP-diacylglycerol--glycerol-3-phosphate 3-phosphatidyltransferase synthesizes phosphatidylglycerophosphate (PGP). Sixth, phosphatidylglycerophosphatase and protein-tyrosine phosphatase dephosphorylates PGP to form phosphatidylglycerol (PG). Last, cardiolipin synthase catalyzes the synthesis of cardiolipin by transferring a phosphatidyl group from a second CDP-diacylglycerol to PG. It requires a divalent metal cation cofactor.

Reactions among these elements:
1. Dihydroxyacetone phosphate + NADH => Glycerol 3-phosphate + NAD; catalyst: Glycerol-3-phosphate dehydrogenase [NAD(+)], cytoplasmic (GPD1)
2. Arachidonyl-CoA + Glycerol 3-phosphate => Coenzyme A + LysoPA(20:4(5Z,8Z,11Z,14Z)/0:0); catalyst: Glycerol-3-phosphate acyltransferase (GPAM)
3. LysoPA(20:4(5Z,8Z,11Z,14Z)/0:0) + Stearoyl-CoA => PA(20:4(5Z,8Z,11Z,14Z)/18:0) + Coenzyme A; catalyst: 1-Acyl-sn-glycerol-3-phosphate acyltransferase epsilon (AGPAT5)
4. Cytidine triphosphate + PA(20:4(5Z,8Z,11Z,14Z)/18:0) => Pyrophosphate + CDP-DG(20:4(5Z,8Z,11Z,14Z)/18:0); catalyst: Phosphatidate cytidylyltransferase 2 (CDS2)
5. CDP-DG(20:4(5Z,8Z,11Z,14Z)/18:0) + Glycerol 3-phosphate => PGP(20:4(5Z,8Z,11Z,14Z)/18:0) + Cytidine monophosphate; catalyst: CDP-diacylglycerol--glycerol-3-phosphate 3-phosphatidyltransferase, mitochondrial (PGS1)

Proteins:
Glycerol-3-phosphate dehydrogenase [NAD(+)], cytoplasmic (GPD1, P21695); 1-Acyl-sn-glycerol-3-phosphate acyltransferase epsilon (AGPAT5, Q9NUQ2); Phosphatidate cytidylyltransferase 2 (CDS2, O95674); CDP-diacylglycerol--glycerol-3-phosphate 3-phosphatidyltransferase, mitochondrial (PGS1, Q32NB8); Phosphatidylglycerophosphatase and protein-tyrosine phosphatase 1 (PTPMT1, Q8WUK0); Cardiolipin synthase (CRLS1, Q9UJA2); Glycerol-3-phosphate acyltransferase

Genes in the diagram:
GPAM

Metabolites:
Arachidonyl-CoA; CDP-DG(16:0/20:5(5Z,8Z,11Z,14Z,17Z)); CDP-DG(20:4(5Z,8Z,11Z,14Z)/18:0); Coenzyme A; Cytidine monophosphate; Cytidine triphosphate; Dihydroxyacetone phosphate; Glycerol 3-phosphate; Hydrogen Ion; LysoPA(20:4(5Z,8Z,11Z,14Z)/0:0); NAD; NADH; PA(20:4(5Z,8Z,11Z,14Z)/18:0); PG(16:0/16:0); PGP(20:4(5Z,8Z,11Z,14Z)/18:0); Phosphate; Pyrophosphate; Stearoyl-CoA; Water

References:
PMID 16678169, PMID 21173190, PMID 22409430, PMID 18238778, PMID 16460752, PMID 24549054, PMID 7772607, PMID 14702039, PMID 17974005